One subsystem of The Consensus Genome-Scale Metabolic Model of Yeast (hongzhonglu/digital_cell_course), a genome-scale metabolic model of Saccharomyces cerevisiae S288C: 11 reactions and 6 genes.

1. 4-amino-5-hydroxymethyl-2-methylpyrimidine synthetase
   5'-phosphoribosyl-5-aminoimidazole => 4-amino-5-hydroxymethyl-2-methylpyrimidine + glycolaldehyde + H+ + phosphate  (cytoplasm)
   Genes: THI5
   MetaNetX MNXR95632
   Note: model.S(601,2491) curated (PR #222)

2. hydroxymethylpyrimidine kinase (ATP), EC 2.7.1.49, 2.7.4.7
   4-amino-5-hydroxymethyl-2-methylpyrimidine + ATP => 4-amino-2-methyl-5-phosphomethylpyrimidine + ADP + H+  (cytoplasm)
   Genes: THI20 or THI21 or THI22
   KEGG R03471; MetaNetX MNXR100664

3. phosphomethylpyrimidine kinase, EC 2.7.1.49, 2.7.4.7
   4-amino-2-methyl-5-phosphomethylpyrimidine + ATP => 4-amino-2-methyl-5-diphosphomethylpyrimidine + ADP  (cytoplasm)
   Genes: THI20 or THI21 or THI22
   Evidence: PMID 10383756
   KEGG R04509; MetaNetX MNXR103045

4. thiamine-phosphate diphosphorylase, EC 2.5.1.3, 2.7.1.50
   4-amino-2-methyl-5-diphosphomethylpyrimidine + 4-methyl-5-(2-phosphonooxyethyl)thiazole + H+ => diphosphate + TMP  (cytoplasm)
   Genes: THI6
   KEGG R03223; MetaNetX MNXR104908

5. thiamine-phosphate kinase
   ATP + TMP => ADP + TDP  (cytoplasm)
   KEGG R00617; MetaNetX MNXR104907

6. thiamine phosphate synthase, EC 2.5.1.3
   4-amino-2-methyl-5-diphosphomethylpyrimidine + 2 H+ + 2-(2-carboxy-4-methylthiazol-5-yl)ethyl phosphate <=> CO2 + diphosphate + TMP  (cytoplasm)
   Genes: THI6
   Rhea 47848; KEGG R10712; MetaNetX MNXR114031
   Note: New rxns from databases curation (PR #304)

7. thiaminase
   H2O + thiamine => 4-amino-5-hydroxymethyl-2-methylpyrimidine + 5-(2-hydroxyethyl)-4-methylthiazole + H+  (cytoplasm)
   KEGG R02133; MetaNetX MNXR104901

8. hydroxyethylthiazole kinase, EC 2.5.1.3, 2.7.1.50
   5-(2-hydroxyethyl)-4-methylthiazole + ATP => 4-methyl-5-(2-phosphonooxyethyl)thiazole + ADP + H+  (cytoplasm)
   Genes: THI6
   KEGG R04448; MetaNetX MNXR100611

9. thiazole phosphate synthesis (ribose 5-phosphate)
   H+ + L-cysteine + L-glycine + O-acetyl-L-homoserine + ribose-5-phosphate => 4-methyl-5-(2-phosphonooxyethyl)thiazole + acetate + ammonium + CO2 + gamma-aminobutyrate + 3 H2O + pyruvate  (cytoplasm)
   MetaNetX MNXR104860

10. thiazole phosphate synthesis (xylulose 5-phosphate)
   D-xylulose 5-phosphate + H+ + L-cysteine + L-glycine + O-acetyl-L-homoserine => 4-methyl-5-(2-phosphonooxyethyl)thiazole + acetate + ammonium + CO2 + gamma-aminobutyrate + 3 H2O + pyruvate  (cytoplasm)
   MetaNetX MNXR104859

11. farnesyl diphosphatase, EC 3.1.7.6
   farnesyl diphosphate + H2O => diphosphate + farnesol  (cytoplasm)
   Genes: PHO8
   Note: New rxns from databases curation (PR #304)

Subsystem: Thiamine metabolism